Geraniol degradation in Haloquadratum walsbyi (strain DSM 16790 / HBSQ001)
Subsystem of Path2Models BMID000000141138, a genome-scale metabolic model of Haloquadratum walsbyi (strain DSM 16790 / HBSQ001). It holds 2 reactions and 3 genes.
The model assigns no subsystems; reactions are grouped by the KEGG pathway of their KEGG reaction, so a group may be only a fragment of its pathway. Arrows are two-way because the pipeline did not curate directions.

1. 3-methylcrotonyl-CoA:acetyl-CoA C-acyltransferase (MNXR17834_i), EC 2.3.1.16
   CoA + 5-methyl-3-oxo-4-hexenoyl-CoA <-> acetyl-CoA(4-) + 3-methylbut-2-enoyl-CoA  (intracellular)
   Genes: HQ_RS03030 [HQ1590A] or HQ_RS05065 [HQ1985A] or HQ_RS06720 [HQ2307A]

2. 7-methyl-3-oxo-6-octenoyl-CoA:acetyl-CoA C-acyltransferase (MNXR60653_i), EC 2.3.1.-, 2.3.1.16
   CoA + 7-methyl-3-oxooct-6-enoyl-CoA OK <-> acetyl-CoA(4-) + 5-methylhex-4-enoyl-CoA  (intracellular)
   Genes: HQ_RS03030 [HQ1590A] or HQ_RS05065 [HQ1985A] or HQ_RS06720 [HQ2307A]

Genes: HQ_RS03030, HQ_RS05065, HQ_RS06720